Fischerella-sp-NIES-3754 (paromita98/RECONSTRUCTION-OF-GENOME-SCALE-METABOLIC-MODEL): aerobic respiration II (cytochrome c) (yeast)
Organism: an organism or community that the file does not name
8 reactions and 14 genes.

1. Ferrocytochrome-c:oxygen oxidoreductase (rxn00058_c0), EC 1.9.3.1
   4 H+ + O2 + 4 Cytochrome c2+ → 2 H2O + 4 Cytochrome c3+  (cytosol)
   Genes: (NZ_AP017305_1_2814271_2815839 or NZ_AP017305_1_2985712_2987451 or NZ_AP017305_1_3173141_3174781) and (NZ_AP017305_1_2984551_2985630 or NZ_AP017305_1_3172032_3173006) and NZ_AP017305_1_2987616_2988104

2. NADH:ubiquinone oxidoreductase (rxn06108_c0), EC 1.6.5.9
   H+ + NADH + Q → NAD + QH2  (cytosol)
   Genes: (NZ_AP017305_1_1422568_1421348 or NZ_AP017305_1_3721052_3722206 or NZ_AP017305_1_4397367_4396132 or NZ_AP017305_1_58048_59544) and NZ_AP017305_1_3435834_3434923 and NZ_AP017305_1_4293958_4295202 and NZ_AP017305_1_55696_57768

3. fumarate reductase (rxn08527_c0), EC 1.3.5.1
   Fumarate + Menaquinol 8 → Succinate + Menaquinone 8  (cytosol)

4. fumarate reductase complex (i.e. FRD, involved in anaerobic respiration, repressed in aerobic respiration) (rxn09272_c0), EC 1.3.5.1
   Succinate + Ubiquinone-8 → Fumarate + Ubiquinol-8  (cytosol)
   Genes: NZ_AP017305_1_199129_200775

5. fumarate reductase (rxn08528_c0), EC 1.3.5.1
   Fumarate + 2-Demethylmenaquinol 8 → Succinate + 2-Demethylmenaquinone 8  (cytosol)

6. Succinic dehydrogenase (rxn09417_c0), EC 1.3.5.1
   Succinate + Ubiquinone-6 → Fumarate + Ubiquinol-6  (cytosol)
   Genes: NZ_AP017305_1_199129_200775

7. succinate dehydrogenase (menaquinol 7:0 proton) (rxn13706_c0), EC 1.3.5.1
   Fumarate [cytosol] + mql7 [extracellular space] ⇌ Succinate [cytosol] + Menaquinone 7 [extracellular space]

8. succinate dehydrogenase (methylmenaquinol 7: 0proton) (rxn13707_c0), EC 1.3.5.1
   Fumarate [cytosol] + methymenaquinol 7 [extracellular space] → Succinate [cytosol] + methylmenaquinone 7 [extracellular space]

Genes: NZ_AP017305_1_2814271_2815839, NZ_AP017305_1_2985712_2987451, NZ_AP017305_1_3173141_3174781, NZ_AP017305_1_2984551_2985630, NZ_AP017305_1_3172032_3173006, NZ_AP017305_1_2987616_2988104, NZ_AP017305_1_1422568_1421348, NZ_AP017305_1_3721052_3722206, NZ_AP017305_1_4397367_4396132, NZ_AP017305_1_58048_59544, NZ_AP017305_1_3435834_3434923, NZ_AP017305_1_4293958_4295202, NZ_AP017305_1_55696_57768, NZ_AP017305_1_199129_200775